One carbon pool by folate in Bacillus amyloliquefaciens subsp. plantarum CAU B946
Subsystem of Path2Models BMID000000140724, a genome-scale metabolic model of Bacillus amyloliquefaciens subsp. plantarum CAU B946. It holds 23 reactions and 16 genes.
The model assigns no subsystems; reactions are grouped by the KEGG pathway of their KEGG reaction, so a group may be only a fragment of its pathway. Arrows are two-way because the pipeline did not curate directions.

1. 5,10-Methylenetetrahydrofolate:dUMP C-methyltransferase (MNXR5095_i), EC 2.1.1.45
   (6R)-5,10-methylenetetrahydrofolate + dUMP ⇌ dTMP + dihydrofolate(2-)  (intracellular)
   Genes: BACAU_2003
   KEGG R02101

2. 5,6,7,8-tetrahydrofolate:NAD+ oxidoreductase (MNXR14705_i), EC 1.5.1.3
   H(+) + NADH(2-) + dihydrofolate(2-) ⇌ (6S)-5,6,7,8-tetrahydrofolate + NAD(+)  (intracellular)
   Genes: BACAU_2002
   KEGG R00936

3. dihydrofolate:NAD+ oxidoreductase (MNXR14999_i), EC 1.5.1.3
   H(+) + NADH(2-) + folate ⇌ dihydrofolate(2-) + NAD(+)  (intracellular)
   Genes: BACAU_2002
   KEGG R02235

4. 5,6,7,8-tetrahydrofolate:NADP+ oxidoreductase (MNXR1561_i), EC 1.5.1.3
   H(+) + dihydrofolate(2-) + NADPH ⇌ NADP(+) + (6S)-5,6,7,8-tetrahydrofolate  (intracellular)
   Genes: BACAU_2002
   KEGG R00939

5. dihydrofolate:NADP+ oxidoreductase (MNXR2269_i), EC 1.5.1.3
   H(+) + NADPH + folate ⇌ dihydrofolate(2-) + NADP(+)  (intracellular)
   Genes: BACAU_2002
   KEGG R02236

6. 5,10-methylenetetrahydrofolate:NADP+ oxidoreductase (MNXR3642_i), EC 1.5.1.5
   (6R)-5,10-methylenetetrahydrofolate + NADP(+) ⇌ (6R)-5,10-methenyltetrahydrofolate + NADPH  (intracellular)
   Genes: BACAU_2277
   KEGG R01220

7. R04326 (MNXR15637_i), EC 2.1.2.2
   H2O + N(1)-(5-phospho-D-ribosyl)glycinamide(1-) + (6R)-5,10-methenyltetrahydrofolate ⇌ 2 H(+) + N(2)-formyl-N(1)-(5-phospho-D-ribosyl)glycinamide(2-) + (6S)-5,6,7,8-tetrahydrofolate  (intracellular)
   Genes: BACAU_0211 or BACAU_0663
   KEGG R04326

8. 10-Formyltetrahydrofolate:5'-phosphoribosylglycinamide formyltransferase (MNXR2551_i), EC 2.1.2.2
   H(+) + N(2)-formyl-N(1)-(5-phospho-D-ribosyl)glycinamide(2-) + (6S)-5,6,7,8-tetrahydrofolate ⇌ 10-formyltetrahydrofolate(2-) + N(1)-(5-phospho-D-ribosyl)glycinamide(1-)  (intracellular)
   Genes: BACAU_0211 or BACAU_0663 or BACAU_0664
   KEGG R04325

9. 10-Formyltetrahydrofolate:5'-phosphoribosyl-5-amino-4-imidazolecarboxamide formyltransferase (MNXR588_i), EC 2.1.2.3
   10-formyltetrahydrofolate(2-) + 5-amino-1-(5-phospho-D-ribosyl)imidazole-4-carboxamide(2-) ⇌ 5-formamido-1-(5-phospho-D-ribosyl)imidazole-4-carboxamide(2-) + (6S)-5,6,7,8-tetrahydrofolate  (intracellular)
   Genes: BACAU_0664 or BACAU_0211 or BACAU_0663
   KEGG R04560

10. 5,10-Methylenetetrahydrofolate:glycine hydroxymethyltransferase (MNXR2619_i), EC 2.1.2.1
   (6R)-5,10-methylenetetrahydrofolate + H2O + glycine ⇌ L-serine + (6S)-5,6,7,8-tetrahydrofolate  (intracellular)
   Genes: BACAU_3440 or BACAU_2302
   KEGG R00945

11. S-aminomethyldihydrolipoylprotein:(6S)-tetrahydrofolate aminomethyltransferase (ammonia-forming) (MNXR55550_i), EC 2.1.2.10
   NH4(+) + dihydrolipoylprotein + (6R)-5,10-methylenetetrahydrofolate ⇌ (6S)-5,6,7,8-tetrahydrofolate + S(8)-aminomethyldihydrolipoylprotein  (intracellular)
   Genes: BACAU_2302 or BACAU_3440
   KEGG R04125

12. 10-Formyltetrahydrofolate amidohydrolase (MNXR2317_i), EC 3.5.1.10
   H2O + 10-formyltetrahydrofolate(2-) ⇌ H(+) + formate + (6S)-5,6,7,8-tetrahydrofolate  (intracellular)
   Genes: BACAU_1269
   KEGG R00944

13. Formate:tetrahydrofolate ligase (ADP-forming) (MNXR2319_i), EC 3.5.4.9, 6.3.4.3
   ATP + formate + (6S)-5,6,7,8-tetrahydrofolate ⇌ 10-formyltetrahydrofolate(2-) + ADP + phosphate  (intracellular)
   Genes: BACAU_0211 or BACAU_0663 or BACAU_0664
   KEGG R00943

14. 5,10-Methenyltetrahydrofolate 5-hydrolase (decyclizing) (MNXR3641_i), EC 3.5.4.9, 6.3.4.3
   H2O + (6R)-5,10-methenyltetrahydrofolate ⇌ H(+) + 10-formyltetrahydrofolate(2-)  (intracellular)
   Genes: BACAU_2277
   KEGG R01655

15. 10-Formyltetrahydrofolate:L-methionyl-tRNA N-formyltransferase (MNXR55425_i), EC 2.1.2.9
   (6S)-5,6,7,8-tetrahydrofolate + N-formylmethionyl-tRNA(fMet) ⇌ 10-formyltetrahydrofolate(2-) + Met-tRNA(Met)  (intracellular)
   Genes: BACAU_1527
   KEGG R03940

16. 5,6,7,8-tetrahydrofolate:NAD+ oxidoreductase (MNXR14706_i), EC 1.5.1.3
   2 H(+) + 2 NADH(2-) + folate ⇌ (6S)-5,6,7,8-tetrahydrofolate + 2 NAD(+)  (intracellular)
   Genes: BACAU_2002
   KEGG R00937

17. 5,10-methylenetetrahydrofolate:NAD+ oxidoreductase (MNXR3643_i), EC 1.5.1.15, 1.5.1.5
   (6R)-5,10-methylenetetrahydrofolate + NAD(+) ⇌ NADH(2-) + (6R)-5,10-methenyltetrahydrofolate  (intracellular)
   Genes: BACAU_2277
   KEGG R01218

18. 5-Formyltetrahydrofolate cyclo-ligase (ADP-forming) (MNXR55443_i), EC 6.3.3.2
   H(+) + ATP + 5-Formyltetrahydrofolate ⇌ H(+) + (6R)-5,10-methenyltetrahydrofolate + ADP + phosphate  (intracellular)
   Genes: BACAU_2334
   KEGG R02301

19. S-Aminomethyldihydrolipoylprotein:(6S)-tetrahydrofolate aminomethyltransferase (ammonia-forming) (MNXR55428_i), EC 2.1.2.10
   H2O + (6R)-5,10-methenyltetrahydrofolate ⇌ H(+) + 5-Formyltetrahydrofolate  (intracellular)
   Genes: BACAU_2302
   KEGG R02300

20. 5,6,7,8-tetrahydrofolate:NADP+ oxidoreductase (MNXR14707_i), EC 1.5.1.3
   2 H(+) + 2 NADPH + folate ⇌ 2 NADP(+) + (6S)-5,6,7,8-tetrahydrofolate  (intracellular)
   Genes: BACAU_2002
   KEGG R00940

21. 5-Formiminotetrahydrofolate:L-glutamate N-formiminotransferase (MNXR32839_i), EC 2.1.2.5, 4.3.1.4
   L-glutamate + 5-formimidoyltetrahydrofolate(2-) ⇌ N-formimidoyl-L-glutamate(1-) + (6S)-5,6,7,8-tetrahydrofolate  (intracellular)
   Genes: BACAU_3665
   KEGG R02287

22. 5-Methyltetrahydrofolate:L-homocysteine S-methyltransferase (MNXR3495_i), EC 2.1.1.13, 2.1.1.14
   L-methionine zwitterion + (6S)-5,6,7,8-tetrahydrofolate ⇌ homocysteine zwitterion + 5-methyltetrahydrofolate(2-)  (intracellular)
   Genes: BACAU_0220 or BACAU_1062 or BACAU_1281 or BACAU_3634
   KEGG R00946

23. 5,10-Methylenetetrahydrofolate:D-alanine 2-hydroxymethyltransferase (MNXR14750_i), EC 2.1.2.7
   D-alanine zwitterion + (6R)-5,10-methylenetetrahydrofolate + H2O ⇌ 2-methylserine zwitterion + (6S)-5,6,7,8-tetrahydrofolate  (intracellular)
   Genes: BACAU_2302 or BACAU_3440
   KEGG R01225

Genes: BACAU_0211, BACAU_0663, BACAU_0664, BACAU_2003, BACAU_3440, BACAU_2302, BACAU_1269, BACAU_2002, BACAU_2277, BACAU_2334, BACAU_1527, BACAU_3665, BACAU_0220, BACAU_1062, BACAU_1281, BACAU_3634